# Glyoxylate and dicarboxylate metabolism - Granulibacter bethesdensis CGDNIH2
KEGG pathway gbh00630
Organism: Granulibacter bethesdensis CGDNIH2 (Prokaryotes > Bacteria > Alphaproteobacteria > Granulibacter)
Derived from the reference map by orthology, which does not show that the pathway is active here.
Class: Metabolism > Carbohydrate metabolism

Glyoxylate cycle (module M00012, complete in this genome)
Step 1: Acetyl-CoA + Oxaloacetate <=> Citrate. Citrate + CoA <=> Acetyl-CoA + H2O + Oxaloacetate (R00351, EC 2.3.3.1). Catalysed by citrate synthase: GbCGDNIH2_0896.
Step 2: Citrate <=> cis-Aconitate. Citrate <=> cis-Aconitate + H2O (R01325, EC 4.2.1.3). Catalysed by aconitate hydratase A / 2-methylisocitrate dehydratase: GbCGDNIH2_0404.
Step 3: cis-Aconitate <=> Isocitrate. Isocitrate <=> cis-Aconitate + H2O (R01900, EC 4.2.1.3). Catalysed by aconitate hydratase A / 2-methylisocitrate dehydratase: GbCGDNIH2_0404.
Step 4: Isocitrate => Glyoxylate. Isocitrate <=> Succinate + Glyoxylate (R00479, EC 4.1.3.1). Catalysed by isocitrate/methylisocitrate lyase: GbCGDNIH2_0486.
Step 5: Acetyl-CoA + Glyoxylate => (S)-Malate. (S)-Malate + CoA <=> Acetyl-CoA + H2O + Glyoxylate (R00472, EC 2.3.3.9). Catalysed by malate synthase: GbCGDNIH2_2371. Alternatively: L-Malyl-CoA <=> Acetyl-CoA + Glyoxylate (R00473, EC 4.1.3.24). Catalysed by malyl-CoA/(S)-citramalyl-CoA lyase: GbCGDNIH2_0055. Then: L-Malyl-CoA + H2O <=> (S)-Malate + CoA (R10612). No gene is listed for this reaction.
Step 6: (S)-Malate <=> Oxaloacetate. (S)-Malate + NAD+ <=> Oxaloacetate + NADH + H+ (R00342, EC 1.1.1.37). Catalysed by malate dehydrogenase: GbCGDNIH2_2071.

Further reactions
Acetyl-CoA => Acetoacetyl-CoA. 2 Acetyl-CoA <=> CoA + Acetoacetyl-CoA (R00238, EC 2.3.1.9). Catalysed by acetyl-CoA C-acetyltransferase: GbCGDNIH2_0447.
Acetoacetyl-CoA => (R)-3-Hydroxybutanoyl-CoA. (R)-3-Hydroxybutanoyl-CoA + NADP+ <=> Acetoacetyl-CoA + NADPH + H+ (R01977, EC 1.1.1.36). Catalysed by acetoacetyl-CoA reductase: GbCGDNIH2_0449.
L-erythro-3-Methylmalyl-CoA => Propanoyl-CoA + Glyoxylate. Propanoyl-CoA + Glyoxylate <=> L-erythro-3-Methylmalyl-CoA (R00934, EC 4.1.3.24). Catalysed by malyl-CoA/(S)-citramalyl-CoA lyase: GbCGDNIH2_0055.
2-Phosphoglycolate => Glycolate. 2-Phosphoglycolate + H2O <=> Glycolate + Orthophosphate (R01334, EC 3.1.3.18). Catalysed by phosphoglycolate phosphatase: GbCGDNIH2_1122, GbCGDNIH2_1240.
Glycolate + Oxygen <=> Glyoxylate + Hydrogen peroxide (R00475, EC 1.1.3.15). Catalysed by glycolate dehydrogenase FAD-linked subunit: GbCGDNIH2_1230; glycolate dehydrogenase FAD-binding subunit: GbCGDNIH2_1229; glycolate dehydrogenase iron-sulfur subunit: GbCGDNIH2_0886.
Hydrogen peroxide => Oxygen. 2 Hydrogen peroxide <=> Oxygen + 2 H2O (R00009, EC 1.11.1.6). Catalysed by catalase: GbCGDNIH2_1598, GbCGDNIH2_1615, GbCGDNIH2_1969.
Glyoxylate + L-Glutamate => 2-Oxoglutarate + Glycine. Glycine + 2-Oxoglutarate <=> Glyoxylate + L-Glutamate (R00372, EC 2.6.1.44). Catalysed by alanine-glyoxylate transaminase / serine-glyoxylate transaminase / serine-pyruvate transaminase: GbCGDNIH2_0048.
Glyoxylate => Glycine. L-Alanine + Glyoxylate <=> Pyruvate + Glycine (R00369, EC 2.6.1.44). Catalysed by alanine-glyoxylate transaminase / serine-glyoxylate transaminase / serine-pyruvate transaminase: GbCGDNIH2_0048.
Glycine => L-Serine. 5,10-Methylenetetrahydrofolate + Glycine + H2O <=> Tetrahydrofolate + L-Serine (R00945, EC 2.1.2.1). Catalysed by glycine hydroxymethyltransferase: GbCGDNIH2_1008.
L-Serine + Glyoxylate <=> Hydroxypyruvate + Glycine (R00588, EC 2.6.1.45). Catalysed by alanine-glyoxylate transaminase / serine-glyoxylate transaminase / serine-pyruvate transaminase: GbCGDNIH2_0048.
Hydroxypyruvate => D-Glycerate. D-Glycerate + NAD+ <=> Hydroxypyruvate + NADH + H+ (R01388, EC 1.1.1.29). Catalysed by glycerate dehydrogenase: GbCGDNIH2_0049.
Glycine => Ammonia. Glycine + Tetrahydrofolate + NAD+ <=> 5,10-Methylenetetrahydrofolate + Ammonia + CO2 + NADH + H+ (R01221, EC 1.4.1.27). Catalysed by dihydrolipoyl dehydrogenase: GbCGDNIH2_1187, GbCGDNIH2_2066; glycine cleavage system T protein (aminomethyltransferase): GbCGDNIH2_1824, GbCGDNIH2_1826.
Formate <=> CO2. Formate + NAD+ <=> H+ + CO2 + NADH (R00519, EC 1.17.1.9). Catalysed by formate dehydrogenase major subunit: GbCGDNIH2_1934; formate dehydrogenase iron-sulfur subunit: GbCGDNIH2_1933; formate dehydrogenase subunit delta: GbCGDNIH2_1936; formate dehydrogenase subunit gamma: GbCGDNIH2_1932.
Oxalate => Oxalyl-CoA. ATP + Oxalate + CoA <=> AMP + Diphosphate + Oxalyl-CoA (R01558, EC 6.2.1.8). Catalysed by oxalate---CoA ligase: GbCGDNIH2_0790.
(S)-Malate => L-Malyl-CoA. ATP + (S)-Malate + CoA <=> ADP + Orthophosphate + L-Malyl-CoA (R01256, EC 6.2.1.9). Catalysed by malate-CoA ligase subunit alpha: GbCGDNIH2_0053; malate-CoA ligase subunit beta: GbCGDNIH2_0052.
Glycolate => Glyoxylate. Glycolate + Acceptor <=> Glyoxylate + Reduced acceptor (R00476, EC 1.1.99.14). Catalysed by glycolate dehydrogenase FAD-linked subunit: GbCGDNIH2_1230; glycolate dehydrogenase FAD-binding subunit: GbCGDNIH2_1229; glycolate dehydrogenase iron-sulfur subunit: GbCGDNIH2_0886.
Glycolate <=> Glyoxylate. Glycolate + NAD+ <=> Glyoxylate + NADH + H+ (R00717, EC 1.1.1.29). Catalysed by glycerate dehydrogenase: GbCGDNIH2_0049.
L-Glutamate => L-Glutamine. ATP + L-Glutamate + Ammonia <=> ADP + Orthophosphate + L-Glutamine (R00253, EC 6.3.1.2). Catalysed by glutamine synthetase: GbCGDNIH2_0957, GbCGDNIH2_0782, GbCGDNIH2_2110.
D-Glycerate <=> 2-Hydroxy-3-oxopropanoate. D-Glycerate + NAD+ <=> 2-Hydroxy-3-oxopropanoate + NADH + H+ (R01745, EC 1.1.1.60). Catalysed by 2-hydroxy-3-oxopropionate reductase: GbCGDNIH2_0961.
D-Glycerate <=> 2-Hydroxy-3-oxopropanoate. D-Glycerate + NADP+ <=> 2-Hydroxy-3-oxopropanoate + NADPH + H+ (R01747, EC 1.1.1.60). Catalysed by 2-hydroxy-3-oxopropionate reductase: GbCGDNIH2_0961.
D-Glycerate => 2-Phospho-D-glycerate. D-Glycerate + ATP <=> 2-Phospho-D-glycerate + ADP (R08572, EC 2.7.1.165). Catalysed by glycerate 2-kinase: GbCGDNIH2_0364.
Acetate => Acetyl-CoA. ATP + Acetate + CoA <=> AMP + Diphosphate + Acetyl-CoA (R00235, EC 6.2.1.1). Catalysed by acetyl-CoA synthetase: GbCGDNIH2_0265.
4-Hydroxy-2-oxoglutarate <=> Pyruvate + Glyoxylate (R00470, EC 4.1.3.42). Catalysed by 2-dehydro-3-deoxyphosphogluconate aldolase / (4S)-4-hydroxy-2-oxoglutarate aldolase: GbCGDNIH2_2044.
N-Formylderivatives => Formate. Formamide + H2O <=> Formate + Ammonia (R00524, EC 3.5.1.49). Catalysed by formamidase: GbCGDNIH2_1831.

Compounds on the reference map, across all species
Oxygen; CO2; Ammonia; Pyruvate; Acetyl-CoA; L-Glutamate; 2-Oxoglutarate; Hydrogen peroxide; Acetate; Oxaloacetate; Glycine; Succinate; Glyoxylate; Formate; L-Glutamine; L-Serine; Succinyl-CoA; Propanoyl-CoA; Glycerone phosphate; Butanoyl-CoA; (S)-Malate; Citrate; Glycolate; Hydroxypyruvate; 3-Phospho-D-glycerate; Oxalate; D-Glycerate; Glycolaldehyde; Isocitrate; Oxalyl-CoA; Acetoacetyl-CoA; cis-Aconitate; meso-Tartaric acid; 2-Phospho-D-glycerate; (S)-Methylmalonyl-CoA; Formyl-CoA; Crotonoyl-CoA; Pentanoyl-CoA; (R,R)-Tartaric acid; Dihydroxyfumarate; 2-Phosphoglycolate; 4-Hydroxy-2-oxoglutarate; 2-Hydroxy-3-oxopropanoate; D-Ribulose 1,5-bisphosphate; (R)-Methylmalonyl-CoA; Ethylene glycol; Mesaconate; 3-Ethylmalate; 3-Oxalomalate; 3-Propylmalate; Formyl phosphate; 2-Hydroxy-3-oxoadipate; 2-Hydroxy-3-oxosuccinate; trans-2,3-Epoxysuccinate; (R)-3-Hydroxybutanoyl-CoA; L-threo-3-Methylaspartate; L-Malyl-CoA; L-erythro-3-Methylmalyl-CoA; 2-Methylfumaryl-CoA; N-Formylderivatives; (2S)-Ethylmalonyl-CoA; (2S)-Methylsuccinyl-CoA; (2R)-Ethylmalonyl-CoA; D-Ribulose 1-phosphate

Modules complete in this genome
Glyoxylate cycle (M00012)

Related pathways
Glycolysis / Gluconeogenesis; Citrate cycle (TCA cycle); Pentose phosphate pathway; Ascorbate and aldarate metabolism; Fatty acid degradation; Purine metabolism; Alanine, aspartate and glutamate metabolism; Glycine, serine and threonine metabolism; Pyruvate metabolism; Carbon fixation by Calvin cycle; Vitamin B6 metabolism; Nitrogen metabolism
